modelseedpy_model (C-CoMP-STC/GEM-mit1002): Ubiquinone and other terpenoid-quinone biosynthesis
Organism: an organism or community that the file does not name
11 reactions and 12 genes.
The model file names no subsystems; reactions are grouped by the subsystem or pathway that their identifiers have in BiGG, VMH, KEGG or MetaCyc, so a group may be only a fragment of its pathway.

- 2-Oxoglutarate + L-Tyrosine <=> L-Glutamate + p-hydroxyphenylpyruvate in the cytosol. L-Tyrosine:2-oxoglutarate aminotransferase (EC 2.6.1.1, 2.6.1.5, 2.6.1.57), encoded by 2548 or 2073 or 2183.
- O2 + p-hydroxyphenylpyruvate => CO2 + Homogentisate in the cytosol. 4-Hydroxyphenylpyruvate:oxygen oxidoreductase (hydroxylating,decarboxylating) (EC 1.13.11.27), encoded by 1490.
- Chorismate => Pyruvate + 4-Hydroxybenzoate in the cytosol. chorismate pyruvate-lyase (4-hydroxybenzoate-forming) (EC 4.1.3.40), encoded by 64.
- 4-Hydroxybenzoate + Solanesyl diphosphate => Nonaprenyl-4-hydroxybenzoate + PPi + H+ in the cytosol. solanesyl-diphosphate:4-hydroxybenzoate nonaprenyltransferase (EC 2.5.1.39), encoded by 65.
- Farnesylfarnesylgeraniol + 4-Hydroxybenzoate => 3-Octaprenyl-4-hydroxybenzoate + PPi + H+ in the cytosol. all-trans-octaprenyl-diphosphate:4-hydroxybenzoate 3-octaprenyltransferase (EC 2.5.1.-, 2.5.1.39), encoded by 65.
- H+ + 3-Octaprenyl-4-hydroxybenzoate => 2-Octaprenylphenol + CO2 in the cytosol. 3-octaprenyl-4-hydroxybenzoate carboxy-lyase (EC 4.1.1.-), encoded by 3497.
- NADPH + O2 + H+ + 2-Octaprenylphenol => 2-Octaprenyl-6-hydroxyphenol + H2O + NADP in the cytosol. rxn03394 (EC 1.14.13.-), encoded by 2881.
- S-Adenosyl-L-methionine + 2-Octaprenyl-6-hydroxyphenol <=> 2-Octaprenyl-6-methoxyphenol + S-Adenosyl-homocysteine + H+ in the cytosol. S-adenosyl-L-methionine:3-(all-trans-octaprenyl)benzene-1,2-diol 2-O-methyltransferase (EC 2.1.1.222), encoded by 2109 or 3656 or 2109 or 3656.
- 2-Octaprenyl-3-methyl-5-hydroxy-6-methoxy-1,4-benzoquinone + S-Adenosyl-L-methionine <=> S-Adenosyl-homocysteine + H+ + Ubiquinone-8 in the cytosol. 3-demethylubiquinone-9 3-o-methyltransferase (EC 2.1.1.64), encoded by 2109 or 3656 or 2109 or 3656.
- NADPH + O2 + 2-Octaprenyl-6-methoxyphenol => 2-Octaprenyl-6-methoxy-1,4-benzoquinone + H2O + NADP + H+ in the cytosol. rxn03396 (EC 1.14.13.-), encoded by 2882.
- 2-Octaprenyl-3-methyl-6-methoxy-1,4-benzoquinone + NADPH + O2 + H+ => H2O + NADP + 2-Octaprenyl-3-methyl-5-hydroxy-6-methoxy-1,4-benzoquinone in the cytosol. 2-Octaprenyl-3-methyl-6-methoxy-1,4-benzoquinone ,NADPH2:oxygen oxidoreductase (EC 1.14.13.-), encoded by 1428.

Genes: 2109, 3656, 65, 2548, 2073, 2183, 64, 1428, 1490, 3497, 2881, 2882